Peptidoglycan biosynthesis in [Eubacterium] sp. CAG:274 (metagenomic species pangenome msp_0431)
Subsystem of Gut microbiome atlas model msp_0431, a genome-scale metabolic model of [Eubacterium] sp. CAG:274 (metagenomic species pangenome msp_0431). It holds 8 reactions.
The model file names no subsystems; reactions are grouped by the subsystem or pathway that their identifiers have in BiGG, VMH, KEGG or MetaCyc, so a group may be only a fragment of its pathway.

1. UDP-N-acetylmuramoyl-L-alanyl-D-glutamyl-L-lysine:alanyl-D-alanine (rxn03140), EC 6.3.2.10
   ATP + Ala-Ala + UDP-N-acetylmuramoyl-L-alanyl-D-glutamyl-L-lysine -> ADP + Phosphate + H+ + UDP-N-acetylmuramoyl-L-alanyl-D-glutamyl-L-lysyl-D-alanyl-D-alanine  (cytosol)

2. UDP-N-acetylmuramoyl-L-alanyl-D-glutamyl-L-lysine:alanyl-D-alanine (rxn03141), EC 6.3.2.10
   ATP + Ala-Ala + UDP-N-acetylmuramoyl-L-alanyl-gamma-D-glutamyl-L-lysine -> ADP + Phosphate + H+ + UDPMurAc(oyl-L-Ala-D-gamma-Glu-L-Lys-D-Ala-D-Ala)  (cytosol)

3. UDPMurAc(oyl-L-Ala-D-gamma-Glu-L-Lys-D-Ala-D-Ala):undecaprenyl- (rxn03903), EC 2.7.8.13
   Undecaprenylphosphate + UDPMurAc(oyl-L-Ala-D-gamma-Glu-L-Lys-D-Ala-D-Ala) <-> UMP + MurAc(oyl-L-Ala-D-gamma-Glu-L-Lys-D-Ala-D-Ala)-diphospho- undecaprenol  (cytosol)

4. UDPMurAc(oyl-L-Ala-D-gamma-Glu-L-Lys-D-Ala-D-Ala):undecaprenyl- (rxn03904), EC 2.7.8.13
   Undecaprenylphosphate + UDP-N-acetylmuramoyl-L-alanyl-D-glutamyl-6-carboxy-L-lysyl-D-alanyl- D-alanine <-> UMP + Undecaprenyl-diphospho-N-acetylmuramoyl-L-alanyl-D-glutamyl-meso-2-6-diaminopimeloyl-D-alanyl-D-alanine  (cytosol)

5. UDP-N-acetylglucosamine-N-acetylmuramyl-(pentapeptide)pyrophosphoryl-undecaprenol N-acetylglucosamine transferase (rxn03408), EC 2.4.1.227
   UDP-N-acetylglucosamine + Undecaprenyl-diphospho-N-acetylmuramoyl-L-alanyl-D-glutamyl-meso-2-6-diaminopimeloyl-D-alanyl-D-alanine <-> UDP + Undecaprenyl-diphospho-N-acetylmuramoyl--N-acetylglucosamine-L-ala-D-glu-meso-2-6-diaminopimeloyl-D-ala-D-ala  (cytosol)

6. UDP-N-acetylglucosamine-N-acetylmuramyl-(pentapeptide)pyrophosphoryl-undecaprenol N-acetylglucosamine transferase (rxn03933), EC 2.4.1.227
   UDP-N-acetylglucosamine + MurAc(oyl-L-Ala-D-gamma-Glu-L-Lys-D-Ala-D-Ala)-diphospho- undecaprenol <-> UDP + Undecaprenyl-diphospho-N-acetylmuramoyl-(N-acetylglucosamine)-L-alanyl-gamma-D-glutamyl-L-lysyl-D-alanyl-D-alanine  (cytosol)

7. Undecaprenyl-diphospho-N-acetylmuramoyl-(N-acetylglucosamine)- (rxn03407), EC 6.3.1.2
   ATP + NH3 + Undecaprenyl-diphospho-N-acetylmuramoyl-(N-acetylglucosamine)-L-alanyl-gamma-D-glutamyl-L-lysyl-D-alanyl-D-alanine -> ADP + Phosphate + H+ + Undecaprenyl-diphospho-N-acetylmuramoyl-(N-acetylglucosamine)-L-alanyl-D-isoglutaminyl-L-lysyl-D-alanyl-D-alanine  (cytosol)

8. Undecaprenyl-diphosphate phosphohydrolase (rxn03901), EC 3.6.1.27
   H2O + Bactoprenyl diphosphate -> Phosphate + H+ + Undecaprenylphosphate  (cytosol)